Microcystis_aeruginosa_PCC_9806_net_KBase_model (jackmeersman/ComputationalBiologyResearch): Glyoxylate and dicarboxylate metabolism
Organism: Microcystis aeruginosa PCC 9806
9 reactions and 9 genes.
The model file names no subsystems; reactions are grouped by the subsystem or pathway that their identifiers have in BiGG, VMH, KEGG or MetaCyc, so a group may be only a fragment of its pathway.

1. Glycerate NAD oxidoreductase, EC 1.1.1.60
   NAD + Glycerate <=> NADH + H+ + Tartronate semialdehyde  (cytosol_0)
   Genes: ((kb|g.24953.CDS.217 or kb|g.24953.CDS.3468)) or ((kb|g.24953.CDS.3468 or kb|g.24953.CDS.217))

2. Glycerate NADP oxidoreductase, EC 1.1.1.60
   NADP + Glycerate <=> NADPH + H+ + Tartronate semialdehyde  (cytosol_0)
   Genes: ((kb|g.24953.CDS.3468 or kb|g.24953.CDS.217)) or ((kb|g.24953.CDS.217 or kb|g.24953.CDS.3468))

3. 3 Hydroxybutanoyl CoA NADP oxidoreductase, EC 1.1.1.36
   NADP + (R)-3-Hydroxybutanoyl-CoA <=> NADPH + H+ + Acetoacetyl-CoA  (cytosol_0)
   Genes: ((kb|g.24953.CDS.2889)) or ((kb|g.24953.CDS.2889))

4. Oxalate:CoA ligase (AMP-forming), EC 6.2.1.8
   ATP + CoA + Oxalate <=> PPi + AMP + Oxalyl-CoA  (cytosol_0)
   Genes: kb|g.24953.CDS.1361

5. 10-Formyltetrahydrofolate amidohydrolase, EC 3.5.1.10
   H2O + 10-Formyltetrahydrofolate => Formate + H+ + Tetrahydrofolate  (cytosol_0)
   Genes: kb|g.24953.CDS.3732

6. glycine synthase, EC 1.4.4.2, 1.8.1.4, 2.1.2.10
   NAD + Glycine + Tetrahydrofolate <=> NADH + CO2 + NH3 + 5-10-Methylenetetrahydrofolate  (cytosol_0)
   Genes: kb|g.24953.CDS.221

7. L-Glutamate:ferredoxin oxidoreductase (transaminating), EC 1.4.7.1
   2 L-Glutamate + 2 Oxidizedferredoxin <=> 2-Oxoglutarate + L-Glutamine + 2 H+ + 2 Reducedferredoxin  (cytosol_0)
   Genes: kb|g.24953.CDS.4361

8. 2 oxoglutarate glyoxylate succinaldehydetransferase decarboxylating, EC 2.2.1.5
   CO2 + 2-Hydroxy-3-oxoadipate <=> 2-Oxoglutarate + Glyoxalate + H+  (cytosol_0)
   Genes: kb|g.24953.CDS.4523

9. 2-Phosphoglycolate phosphohydrolase, EC 3.1.3.18
   H2O + 2-Phosphoglycolate => Phosphate + Glycolate  (cytosol_0)
   Genes: kb|g.24953.CDS.1061

Genes: kb|g.24953.CDS.217, kb|g.24953.CDS.3468, kb|g.24953.CDS.2889, kb|g.24953.CDS.1361, kb|g.24953.CDS.221, kb|g.24953.CDS.3732, kb|g.24953.CDS.4361, kb|g.24953.CDS.1061, kb|g.24953.CDS.4523